Demand reactions in an organism or community that the file does not name
Subsystem of Model Exported from COBRA Toolbox (CarolinSchulte/Rlv3481-lifestyles), a genome-scale metabolic model of an organism or community that the file does not name. It holds 3 reactions.

Boundary reactions, cytosol_0, leaves the system: ocdca; Poly-beta-hydroxybutyrate; Octadecenoate.